gapfilled_cpd00006_c0 (C-CoMP-STC/GEM-mit1002): D-Alanine metabolism
Organism: an organism or community that the file does not name
3 reactions and 3 genes.
The model file names no subsystems; reactions are grouped by the subsystem or pathway that their identifiers have in BiGG, VMH, KEGG or MetaCyc, so a group may be only a fragment of its pathway.

1. alanine racemase, EC 5.1.1.1
   L-Alanine <-> D-Alanine  (cytosol)
   Genes: 527

2. D-Alanine:2-oxoglutarate aminotransferase, EC 2.6.1.21
   2-Oxoglutarate + D-Alanine <-> Pyruvate + D-Glutamate  (cytosol)
   Genes: 2211

3. D-AlanineD-Alanine ligase (ADP-forming), EC 6.3.2.4
   ATP + 2 D-Alanine -> ADP + Phosphate + H+ + Ala-Ala  (cytosol)
   Genes: 2920